One subsystem of filtered-Reactions.tbl (DriesClose/Validation-PaRMMoSaHN), a genome-scale metabolic model of an organism or community that the file does not name: 12 reactions and 1 gene.

reaction | equation | compartment | EC | gene rule | PMID
ATP:2'-deoxy-5-hydroxymethylcytidine-5'-diphosphate phosphotransferase | ATP + 2'-Deoxy-5-hydroxymethylcytidine-5'-diphosphate <-> ADP + 2'-Deoxy-5-hydroxymethylcytidine-5'-triphosphate | cytosol | 2.7.4.6 | KMAKEL_14685 | -
ATP:UDP phosphotransferase | ATP + UDP <-> ADP + UTP | cytosol | 2.7.4.6 | KMAKEL_14685 | -
ATP:GDP phosphotransferase | ATP + GDP <-> ADP + GTP | cytosol | 2.7.4.6 | KMAKEL_14685 | -
ATP:nucleoside-diphosphate phosphotransferase | ATP + NDP <-> ADP + NTP | cytosol | 2.7.4.6 | KMAKEL_14685 | -
ATP:CDP phosphotransferase | ATP + CDP <-> ADP + CTP | cytosol | 2.7.4.6 | KMAKEL_14685 | -
ATP:IDP phosphotransferase | ATP + IDP <-> ADP + ITP | cytosol | 2.7.4.6 | KMAKEL_14685 | -
ATP:dADP phosphotransferase | ATP + dADP <-> ADP + dATP | cytosol | 2.7.4.6 | KMAKEL_14685 | -
ATP:dGDP phosphotransferase | ATP + dGDP <-> ADP + dGTP | cytosol | 2.7.4.6 | KMAKEL_14685 | -
ATP:dTDP phosphotransferase | ATP + dTDP <-> ADP + TTP | cytosol | 2.7.4.6 | KMAKEL_14685 | -
ATP:dCDP phosphotransferase | ATP + dCDP <-> ADP + dCTP | cytosol | 2.7.4.6 | KMAKEL_14685 | -
ATP:dUDP phosphotransferase | ATP + dUDP <-> ADP + dUTP | cytosol | 2.7.4.6 | KMAKEL_14685 | -
ATP:dIDP phosphotransferase | ATP + dIDP <-> ADP + dITP | cytosol | 2.7.4.6 | KMAKEL_14685 | -

Subsystem: pyrimidine deoxyribonucleotide phosphorylation